Model Exported from COBRA Toolbox (emilpaulitz/PCM): MetaCyc:L-threonine biosynthesis
Organism: Arabidopsis thaliana
3 reactions and 3 genes.

1. H-Ser kinase (HSerK_h), EC 2.7.1.39
   Adenosine 5-triphosphate + Homoserine + 0.262316 prot_Q8L7R2 => Adenosine 5-diphosphate + H+, proton + O-Phosphohomoserine  (chloroplast)
   Genes: HSK

2. O-phospho-L-homoserine phosphate-lyase (adding water;L-threonine-forming) (R01466_EXP_1), EC 4.2.3.1
   H2O, water + O-Phosphohomoserine + 0.451786 prot_Q9SSP5 => Orthophosphate + L-Threonine  (chloroplast)
   Genes: AT1G72810

3. O-phospho-L-homoserine phosphate-lyase (adding water;L-threonine-forming) (R01466_EXP_2), EC 4.2.3.1
   H2O, water + O-Phosphohomoserine + 4.58548 prot_Q9S7B5 => Orthophosphate + L-Threonine  (chloroplast)
   Genes: MTO2

Genes: HSK, AT1G72810, MTO2